Carbapenem biosynthesis - Lacticaseibacillus paracasei BD-II
KEGG pathway lcs00332
Organism: Lacticaseibacillus paracasei BD-II (Prokaryotes > Bacteria > Bacilli > Lacticaseibacillus)
The steps and any description are KEGG's general ones. This genome's genes are matched to them by orthology.
Class: Metabolism > Biosynthesis of other secondary metabolites

Reactions
L-Glutamate => L-Glutamyl 5-phosphate. ATP + L-Glutamate <=> ADP + L-Glutamyl 5-phosphate (R00239, EC 2.7.2.11). Catalysed by glutamate 5-kinase: proB (LCBD_2541).
L-Glutamyl 5-phosphate => L-Glutamate 5-semialdehyde. L-Glutamate 5-semialdehyde + Orthophosphate + NADP+ <=> L-Glutamyl 5-phosphate + NADPH + H+ (R03313, EC 1.2.1.41). Catalysed by glutamate-5-semialdehyde dehydrogenase: LCBD_2540.
